Organism: Rattus norvegicus
Category: Metabolic

## Reactions and transport
1. NADH + Dihydroxyacetone phosphate + Hydrogen Ion => NAD + Glycerol 3-phosphate; catalysed by Glycerol-3-phosphate dehydrogenase [NAD(+)], cytoplasmic (Gpd1l)
2. Palmityl-CoA + Glycerol 3-phosphate => Coenzyme A + LPA(16:0/0:0); catalysed by Glycerol-3-phosphate acyltransferase 2, mitochondrial (Gpat2)
3. Transport: LPA(16:0/0:0) [Mitochondrial Outer Membrane] => LPA(16:0/0:0) [Endoplasmic Reticulum Membrane]
4. Arachidonyl-CoA + LPA(16:0/0:0) => Coenzyme A + PA(16:0/20:4(5Z,8Z,11Z,14Z)); catalysed by 1-acylglycerol-3-phosphate O-acyltransferase 1
5. Water + PA(16:0/20:4(5Z,8Z,11Z,14Z)) => DG(16:0/20:4(5Z,8Z,11Z,14Z)/0:0) + Phosphate; catalysed by Lipin 2
6. DG(16:0/20:4(5Z,8Z,11Z,14Z)/0:0) + Eicosatetraenoyl-CoA => Coenzyme A + TG(16:0/20:4(5Z,8Z,11Z,14Z)/20:4(8Z,11Z,14Z,17Z)); catalysed by Diacylglycerol O-acyltransferase (Dgat1)

## Linked pathways
Glycolysis via Dihydroxyacetone phosphate

## Proteins
Glycerol-3-phosphate dehydrogenase [NAD(+)] (Gpd1l, D3ZAP9); Glycerol-3-phosphate acyltransferase 2, mitochondrial (Gpat2, D3ZI76); 1-acylglycerol-3-phosphate O-acyltransferase 1; Lipin 2; Diacylglycerol O-acyltransferase 1 (Dgat1, Q9ERM3)

## Metabolites
Arachidonyl-CoA; Coenzyme A; DG(16:0/20:4(5Z,8Z,11Z,14Z)/0:0); Dihydroxyacetone phosphate; Eicosatetraenoyl-CoA; Glycerol 3-phosphate; Hydrogen Ion; LPA(16:0/0:0); NAD; NADH; PA(16:0/20:4(5Z,8Z,11Z,14Z)); Palmityl-CoA; Phosphate; TG(16:0/20:4(5Z,8Z,11Z,14Z)/20:4(8Z,11Z,14Z,17Z)); Water

## Description
A triglyceride (TG, triacylglycerol, TAG, or triacylglyceride) is an ester derived from glycerol and three fatty acids. Triglycerides are the main constituents of body fat in humans and other animals, as well as vegetable fat. They are also present in the blood to enable the bidirectional transference of adipose fat and blood glucose from the liver, and are a major component of human skin oils (Wikipedia). De novo biosynthesis of triglycerides is also known as the phosphatidic acid pathway, and it is mainly associated with the liver and adipose tissue. All membrane-localized enzymes are coloured dark green in the image. First, dihydroxyacetone phosphate (or glycerone phosphate) from glycolysis is used by the cytosolic enzyme glycerol-3-phosphate dehydrogenase [NAD(+)] to synthesize sn-glycerol 3-phosphate. Second, the mitochondrial outer membrane enzyme glycerol-3-phosphate acyltransferase esterifies an acyl-group to the sn-1 position of sn-glycerol 3-phosphate to form 1-acyl-sn-glycerol 3-phosphate (lysophosphatidic acid or LPA). The next three steps are localized to the endoplasmic reticulum membrane. The enzyme 1-acyl-sn-glycerol-3-phosphate acyltransferase converts LPA into phosphatidic acid (1,2-diacyl-sn-glycerol 3-phosphate) by esterifying an acyl-group to the sn-2 position of the glycerol backbone. Next, magnesium-dependent phosphatidate phosphatase catalyzes the conversion of phosphatidic acid into diacylglycerol. Last, the enzyme diacylglycerol O-acyltransferase synthesizes triacylglycerol from diacylglycerol and a fatty acyl-CoA.

Pathway: De Novo Triacylglycerol Biosynthesis TG(16:0/20:4(5Z,8Z,11Z,14Z)/20:4(8Z,11Z,14Z,17Z)) (SMP0089408, PW090428)